One subsystem of Alcanivorax-pacificus (paromita98/RECONSTRUCTION-OF-GENOME-SCALE-METABOLIC-MODEL), a genome-scale metabolic model of Isoalcanivorax pacificus: 6 reactions and 4 genes.

- O2 + 2,3-Dihydroxybenzoate -> H+ + 3-Carboxy-2-hydroxymuconate semialdehyde in the cytosol. 2,3-Dihydroxybenzoate:oxygen 3,4-oxidoreductase (decyclizing) (EC 1.13.11.14), no gene assigned. KEGG R01507; MetaNetX MNXR107032.
- H+ + 4-Oxalocrotonate -> CO2 + Oxopent-4-enoate in the cytosol. 4-Oxalocrotonate carboxy-lyase (EC 4.1.1.77), encoded by NZ_CP004387_1_1560588_1561370. KEGG R02602; MetaNetX MNXR95044.
- H2O + NAD + 2-Hydroxymuconic semialdehyde <-> 2 H+ + NADH + 2-Hydroxymuconate in the cytosol. 2-Hydroxymuconate semialdehyde:NAD+ 6-oxidoreductase (EC 1.2.1.85), encoded by NZ_CP004387_1_1556280_1557737 or NZ_CP004387_1_1605592_1607118 or NZ_CP004387_1_773321_771885. MetaNetX MNXR100669.
- 2-Hydroxymuconate -> (2Z)-5-oxohex-2-enedioate in the cytosol. 4-oxalocrotonate tautomerase (EC 5.3.2.6), no gene assigned.
- H+ + (2Z)-5-oxohex-2-enedioate -> CO2 + 2-keto-4-pentenoate in the cytosol. 4-oxalocrotonate carboxy-lyase (EC 4.1.1.77), encoded by NZ_CP004387_1_1560588_1561370.
- H+ + 2-Oxo-5-methyl-cis-muconate -> CO2 + 2-Hydroxy-cis-hex-2,4-dienoate in the cytosol. 2-Oxo-5-methyl-cis-muconate carboxy-lyase (EC 4.1.1.77), encoded by NZ_CP004387_1_1560588_1561370. MetaNetX MNXR95045.

Genes: NZ_CP004387_1_1560588_1561370, NZ_CP004387_1_1556280_1557737, NZ_CP004387_1_1605592_1607118, NZ_CP004387_1_773321_771885

Subsystem: 2,3-dihydroxybenzoate degradation